Cardiolipin Biosynthesis CL(12:0/a-15:0/i-20:0/22:0) (SMP0266750)

Organism: Mus musculus
Category: Metabolite Pathway / Metabolic

Summary:
Cardiolipin (CL) is an important component of the inner mitochondrial membrane where it constitutes about 20% of the total lipid composition. It is essential for the optimal function of numerous enzymes that are involved in mitochondrial energy metabolism (Wikipedia). Cardiolipin biosynthesis occurs mainly in the mitochondria, but there also exists an alternative synthesis route for CDP-diacylglycerol that takes place in the endoplasmic reticulum. This second route may supplement this pathway. All membrane-localized enzymes are coloured dark green in the image. First, dihydroxyacetone phosphate (or glycerone phosphate) from glycolysis is used by the cytosolic enzyme glycerol-3-phosphate dehydrogenase [NAD(+)] to synthesize sn-glycerol 3-phosphate. Second, the mitochondrial outer membrane enzyme glycerol-3-phosphate acyltransferase esterifies an acyl-group to the sn-1 position of sn-glycerol 3-phosphate to form 1-acyl-sn-glycerol 3-phosphate (lysophosphatidic acid or LPA). Third, the enzyme 1-acyl-sn-glycerol-3-phosphate acyltransferase converts LPA into phosphatidic acid (PA or 1,2-diacyl-sn-glycerol 3-phosphate) by esterifying an acyl-group to the sn-2 position of the glycerol backbone. PA is then transferred to the inner mitochondrial membrane to continue cardiolipin synthesis. Fourth, magnesium-dependent phosphatidate cytidylyltransferase catalyzes the conversion of PA into CDP-diacylglycerol. Fifth, CDP-diacylglycerol--glycerol-3-phosphate 3-phosphatidyltransferase synthesizes phosphatidylglycerophosphate (PGP). Sixth, phosphatidylglycerophosphatase and protein-tyrosine phosphatase dephosphorylates PGP to form phosphatidylglycerol (PG). Last, cardiolipin synthase catalyzes the synthesis of cardiolipin by transferring a phosphatidyl group from a second CDP-diacylglycerol to PG. It requires a divalent metal cation cofactor.

References:
PMID 3027100, PMID 3755721, PMID 3015943, PMID 1721057, PMID 16682971, PMID 16141072